L-aspartate degradation II (aerobic) in Blautia producta
Subsystem of YL58 (AGStecher/OMM12-Resource), a genome-scale metabolic model of Blautia producta. It holds 4 reactions and 4 genes.

reaction | equation | compartment | EC | gene rule | PMID
rxn00187_c0: L-Glutamate:ammonia ligase (ADP-forming) | NH3 + ATP + L-Glutamate → Phosphate + H+ + ADP + L-Glutamine | cytosol | 6.3.1.2 | QQQ91170_1 or QQQ91444_1 | -
rxn00347_c0: L-Aspartate ammonia-lyase | L-Aspartate → NH3 + Fumarate | cytosol | 4.3.1.1 | QQQ93509_1 or QQQ93956_1 | -
rxn31278_c0: glutamine synthetase, putative | NH3 + ATP + Undecaprenyl-diphospho-N-acetylmuramoyl-(N-acetylglucosamine)-L-alanyl-D-glutamyl-L-lysyl-D-alanyl-D-alanine → Phosphate + H+ + ADP + Undecaprenyl-diphospho-N-acetylmuramoyl-(N-acetylglucosamine)-L-alanyl-D-glutaminyl-L-lysyl-D-alanyl-D-alanine | cytosol | 6.3.1.2 | QQQ91170_1 or QQQ91444_1 | -
rxn31279_c0: glutamine synthetase, putative | NH3 + ATP + Undecaprenyl-diphospho-N-acetylmuramoyl--N-acetylglucosamine-L-ala-D-glu-meso-2-6-diaminopimeloyl-D-ala-D-ala → Phosphate + H+ + ADP + Undecaprenyl-diphospho-N-acetylmuramoyl-(N-acetylglucosamine)-L-alanyl-D-glutaminyl-meso-2,6-diaminopimeloyl-D-alanyl-D-alanine | cytosol | 6.3.1.2 | QQQ91170_1 or QQQ91444_1 | -

Genes: QQQ91170_1, QQQ91444_1, QQQ93509_1, QQQ93956_1